# Cationic antimicrobial peptide (CAMP) resistance - Geobacillus thermoleovorans CCB_US3_UF5
KEGG pathway gte01503
Organism: Geobacillus thermoleovorans CCB_US3_UF5 (Prokaryotes > Bacteria > Bacilli > Geobacillus)
Genes are placed on KEGG's reference pathway by orthology. The organism may not use every step.
Only part of this genome's gene assignments is listed here.
Class: Human Diseases > Drug resistance: antimicrobial

Cationic antimicrobial peptides (CAMPs) play an important role in host defense against microbial infection and are key components of the innate immune response. These are found among all classes of life ranging from prokaryotes to humans. In addition to the natural peptides, thousands of synthetic variants have been produced. CAMPs weaken the integrity of the bacterial inner and outer membranes and subsequently kill bacterial cells. On the other hand, bacteria have developed a number of mechanisms against CAMPs. These resistance mechanisms include decreased affinity to CAMPs by substitution of anionic cell surface constituents with cationic molecules; biosynthesis and crosslinking of cell envelope components; external trapping mechanisms that bind or neutralize the CAMPs by direct secretion of proteins, or the release of CAMPs binding molecules from the host cell surface; membrane efflux pumps; and production of peptidases.

Genes:
* GTCCBUS3UF5_2220: N-acetylmuramoyl-L-alanine amidase [K01448; EC 3.5.1.28]
